# Purine metabolism - Rathayibacter toxicus 70137
KEGG pathway rtx00230
Organism: Rathayibacter toxicus 70137 (Prokaryotes > Bacteria > Actinomycetota > Rathayibacter)
Derived from the reference map by orthology, which does not show that the pathway is active here.
Class: Metabolism > Nucleotide metabolism

De novo purine biosynthesis, PRPP + glutamine => IMP (module M00048, complete in this genome)
1. 5-Phospho-alpha-D-ribose 1-diphosphate + L-Glutamine => 5-Phosphoribosylamine. 5-Phosphoribosylamine + Diphosphate + L-Glutamate <=> L-Glutamine + 5-Phospho-alpha-D-ribose 1-diphosphate + H2O (R01072, EC 2.4.2.14). Catalysed by amidophosphoribosyltransferase: TI83_00105.
2. 5-Phosphoribosylamine => 5'-Phosphoribosylglycinamide. ATP + 5-Phosphoribosylamine + Glycine <=> ADP + Orthophosphate + 5'-Phosphoribosylglycinamide (R04144, EC 6.3.4.13). Catalysed by phosphoribosylamine---glycine ligase: TI83_00125.
3. 5'-Phosphoribosylglycinamide => 5'-Phosphoribosyl-N-formylglycinamide. 10-Formyltetrahydrofolate + 5'-Phosphoribosylglycinamide <=> Tetrahydrofolate + 5'-Phosphoribosyl-N-formylglycinamide (R04325, EC 2.1.2.2). Catalysed by phosphoribosylglycinamide formyltransferase 1: TI83_03090.
4. 5'-Phosphoribosyl-N-formylglycinamide => 2-(Formamido)-N1-(5'-phosphoribosyl)acetamidine. ATP + 5'-Phosphoribosyl-N-formylglycinamide + L-Glutamine + H2O <=> ADP + Orthophosphate + 2-(Formamido)-N1-(5'-phosphoribosyl)acetamidine + L-Glutamate (R04463, EC 6.3.5.3). Catalysed by phosphoribosylformylglycinamidine synthase subunit PurS: TI83_00215; phosphoribosylformylglycinamidine synthase subunit PurQ / glutaminase: TI83_00220; phosphoribosylformylglycinamidine synthase subunit PurL: TI83_00245.
5. 2-(Formamido)-N1-(5'-phosphoribosyl)acetamidine => Aminoimidazole ribotide. ATP + 2-(Formamido)-N1-(5'-phosphoribosyl)acetamidine <=> ADP + Orthophosphate + Aminoimidazole ribotide (R04208, EC 6.3.3.1). Catalysed by phosphoribosylformylglycinamidine cyclo-ligase: TI83_00100.
6. Aminoimidazole ribotide => 5-Carboxyamino-1-(5-phospho-D-ribosyl)imidazole. ATP + Aminoimidazole ribotide + HCO3- <=> ADP + Orthophosphate + 5-Carboxyamino-1-(5-phospho-D-ribosyl)imidazole (R07404, EC 6.3.4.18). Catalysed by 5-(carboxyamino)imidazole ribonucleotide synthase: TI83_08895.
7. 5-Carboxyamino-1-(5-phospho-D-ribosyl)imidazole <=> 1-(5-Phospho-D-ribosyl)-5-amino-4-imidazolecarboxylate (R07405, EC 5.4.99.18). Catalysed by 5-(carboxyamino)imidazole ribonucleotide mutase: TI83_08890.
8. 1-(5-Phospho-D-ribosyl)-5-amino-4-imidazolecarboxylate <=> 1-(5'-Phosphoribosyl)-5-amino-4-(N-succinocarboxamide)-imidazole. Reaction R04591. No gene is listed for this step.
9. 1-(5'-Phosphoribosyl)-5-amino-4-(N-succinocarboxamide)-imidazole <=> 1-(5'-Phosphoribosyl)-5-amino-4-imidazolecarboxamide. 1-(5'-Phosphoribosyl)-5-amino-4-(N-succinocarboxamide)-imidazole <=> Fumarate + 1-(5'-Phosphoribosyl)-5-amino-4-imidazolecarboxamide (R04559, EC 4.3.2.2). Catalysed by adenylosuccinate lyase: TI83_01565.
10. 1-(5'-Phosphoribosyl)-5-amino-4-imidazolecarboxamide => 1-(5'-Phosphoribosyl)-5-formamido-4-imidazolecarboxamide. 10-Formyltetrahydrofolate + 1-(5'-Phosphoribosyl)-5-amino-4-imidazolecarboxamide <=> Tetrahydrofolate + 1-(5'-Phosphoribosyl)-5-formamido-4-imidazolecarboxamide (R04560, EC 2.1.2.3). Catalysed by phosphoribosylaminoimidazolecarboxamide formyltransferase / IMP cyclohydrolase: purH (TI83_03095).
11. 1-(5'-Phosphoribosyl)-5-formamido-4-imidazolecarboxamide <=> IMP. IMP + H2O <=> 1-(5'-Phosphoribosyl)-5-formamido-4-imidazolecarboxamide (R01127, EC 3.5.4.10). Catalysed by phosphoribosylaminoimidazolecarboxamide formyltransferase / IMP cyclohydrolase: purH.

Guanine ribonucleotide biosynthesis, IMP => GDP,GTP (module M00050, complete in this genome)
1. IMP => Xanthosine 5'-phosphate. IMP + NAD+ + H2O <=> Xanthosine 5'-phosphate + NADH + H+ (R01130, EC 1.1.1.205). Catalysed by IMP dehydrogenase: TI83_02995, TI83_03000.
2. Xanthosine 5'-phosphate => GMP. ATP + Xanthosine 5'-phosphate + Ammonia <=> AMP + Diphosphate + GMP (R01230, EC 6.3.5.2). Catalysed by GMP synthase (glutamine-hydrolysing): guaA (TI83_03020). Alternatively: ATP + Xanthosine 5'-phosphate + L-Glutamine + H2O <=> AMP + Diphosphate + GMP + L-Glutamate (R01231, EC 6.3.5.2). Catalysed by GMP synthase (glutamine-hydrolysing): guaA.
3. GMP <=> GDP. ATP + GMP <=> ADP + GDP (R00332, EC 2.7.4.8). Catalysed by guanylate kinase: TI83_07050.
4. GDP <=> GTP. ATP + GDP <=> ADP + GTP (R00330, EC 2.7.4.6). Catalysed by nucleoside-diphosphate kinase: TI83_06095.

Adenine ribonucleotide biosynthesis, IMP => ADP,ATP (module M00049, complete in this genome)
1. IMP => N6-(1,2-Dicarboxyethyl)-AMP. GTP + IMP + L-Aspartate <=> GDP + Orthophosphate + N6-(1,2-Dicarboxyethyl)-AMP (R01135, EC 6.3.4.4). Catalysed by adenylosuccinate synthase: TI83_00345.
2. N6-(1,2-Dicarboxyethyl)-AMP => AMP. N6-(1,2-Dicarboxyethyl)-AMP <=> Fumarate + AMP (R01083, EC 4.3.2.2). Catalysed by adenylosuccinate lyase: TI83_01565.
3. AMP <=> ADP. ATP + AMP <=> 2 ADP (R00127, EC 2.7.4.3). Catalysed by adenylate kinase: TI83_06910.
4. ADP <=> ATP. ATP + NDP <=> ADP + Nucleoside triphosphate (R00331, EC 2.7.4.6). Catalysed by nucleoside-diphosphate kinase: TI83_06095.

Deoxyribonucleotide biosynthesis, ADP/GDP/CDP/UDP => dATP/dGTP/dCTP/dUTP (module M00053, complete in this genome)
1. ADP => dADP. dADP + Thioredoxin disulfide + H2O <=> Thioredoxin + ADP (R02017, EC 1.17.4.1). Catalysed by ribonucleoside-diphosphate reductase alpha chain: TI83_09575; ribonucleoside-diphosphate reductase beta chain: TI83_09570.
2. dADP <=> dATP. ATP + dADP <=> ADP + dATP (R01137, EC 2.7.4.6). Catalysed by nucleoside-diphosphate kinase: TI83_06095.
3. New starting compound: GDP => dGDP. dGDP + Thioredoxin disulfide + H2O <=> GDP + Thioredoxin (R02019, EC 1.17.4.1). Catalysed by ribonucleoside-diphosphate reductase alpha chain: TI83_09575; ribonucleoside-diphosphate reductase beta chain: TI83_09570.
4. dGDP <=> dGTP. ATP + dGDP <=> ADP + dGTP (R01857, EC 2.7.4.6). Catalysed by nucleoside-diphosphate kinase: TI83_06095.
5. New starting compound: CDP => dCDP. dCDP + Thioredoxin disulfide + H2O <=> Thioredoxin + CDP (R02024, EC 1.17.4.1). Catalysed by ribonucleoside-diphosphate reductase alpha chain: TI83_09575; ribonucleoside-diphosphate reductase beta chain: TI83_09570.
6. dCDP => dCTP. ATP + dCDP <=> ADP + dCTP (R02326, EC 2.7.4.6). Catalysed by nucleoside-diphosphate kinase: TI83_06095.
7. New starting compound: UDP => dUDP. dUDP + Thioredoxin disulfide + H2O <=> Thioredoxin + UDP (R02018, EC 1.17.4.1). Catalysed by ribonucleoside-diphosphate reductase alpha chain: TI83_09575; ribonucleoside-diphosphate reductase beta chain: TI83_09570.
8. dUDP => dUTP. ATP + dUDP <=> ADP + dUTP (R02331, EC 2.7.4.6). Catalysed by nucleoside-diphosphate kinase: TI83_06095.

Adenine ribonucleotide degradation, AMP => Urate (module M00958, partly present)
1. AMP => IMP. Reaction R00181. No gene is listed for this step.
2. IMP => Inosine. IMP + H2O <=> Inosine + Orthophosphate (R01126, EC 3.1.3.5). Catalysed by 5'-nucleotidase: TI83_00115; 5'-nucleotidase: TI83_00415.
3. From the substrate of step 1: AMP => Adenosine. AMP + H2O <=> Adenosine + Orthophosphate (R00183, EC 3.1.3.5). Catalysed by 5'-nucleotidase: TI83_00115; 5'-nucleotidase: TI83_00415.
4. Adenosine => Inosine. Adenosine + H2O <=> Inosine + Ammonia (R01560, EC 3.5.4.4). Catalysed by adenosine deaminase: TI83_08975.
5. Inosine <=> Hypoxanthine. Inosine + Orthophosphate <=> Hypoxanthine + alpha-D-Ribose 1-phosphate (R01863, EC 2.4.2.1). Catalysed by purine-nucleoside phosphorylase: TI83_08955.
6. Hypoxanthine => Xanthine. Reaction R01768 or R01769. No gene is listed for this step.
7. Xanthine => Urate. Reaction R02103 or R02107. No gene is listed for this step.

Guanine ribonucleotide degradation, GMP => Urate (module M00959, partly present)
1. GMP => Guanosine. GMP + H2O <=> Guanosine + Orthophosphate (R01227, EC 3.1.3.5). Catalysed by 5'-nucleotidase: TI83_00115; 5'-nucleotidase: TI83_00415.
2. Guanosine <=> Guanine. Guanosine + Orthophosphate <=> Guanine + alpha-D-Ribose 1-phosphate (R02147, EC 2.4.2.1). Catalysed by purine-nucleoside phosphorylase: TI83_08955.
3. Guanine => Xanthine. Reaction R01676. No gene is listed for this step.
4. Xanthine => Urate. Reaction R02103 or R02107. No gene is listed for this step.

Further reactions
D-Ribose 5-phosphate => 5-Phospho-alpha-D-ribose 1-diphosphate. ATP + D-Ribose 5-phosphate <=> AMP + 5-Phospho-alpha-D-ribose 1-diphosphate (R01049, EC 2.7.6.1). Catalysed by ribose-phosphate pyrophosphokinase: TI83_10280, TI83_03705.
1-(5'-Phosphoribosyl)-5-amino-4-imidazolecarboxamide <=> 5-Amino-4-imidazolecarboxyamide. 1-(5'-Phosphoribosyl)-5-amino-4-imidazolecarboxamide + Diphosphate <=> 5-Amino-4-imidazolecarboxyamide + 5-Phospho-alpha-D-ribose 1-diphosphate (R04378, EC 2.4.2.7). Catalysed by adenine phosphoribosyltransferase: TI83_10270, TI83_03740.
Hypoxanthine => IMP. IMP + Diphosphate <=> Hypoxanthine + 5-Phospho-alpha-D-ribose 1-diphosphate (R01132, EC 2.4.2.8). Catalysed by hypoxanthine phosphoribosyltransferase: TI83_10435.
Adenine <=> Deoxyadenosine. Deoxyadenosine + Orthophosphate <=> Adenine + 2-Deoxy-D-ribose 1-phosphate (R02557, EC 2.4.2.1). Catalysed by purine-nucleoside phosphorylase: TI83_08955.
dAMP <=> dADP. ATP + dAMP <=> ADP + dADP (R01547, EC 2.7.4.3). Catalysed by adenylate kinase: TI83_06910.
dAMP <=> Deoxyadenosine. dAMP + H2O <=> Deoxyadenosine + Orthophosphate (R02088, EC 3.1.3.5). Catalysed by 5'-nucleotidase: TI83_00115; 5'-nucleotidase: TI83_00415.
Deoxyadenosine => Deoxyinosine. Deoxyadenosine + H2O <=> Deoxyinosine + Ammonia (R02556, EC 3.5.4.4). Catalysed by adenosine deaminase: TI83_08975.
Deoxyinosine <=> Hypoxanthine. Deoxyinosine + Orthophosphate <=> Hypoxanthine + 2-Deoxy-D-ribose 1-phosphate (R02748, EC 2.4.2.1). Catalysed by purine-nucleoside phosphorylase: TI83_08955.
AMP <=> Adenine. AMP + Diphosphate <=> Adenine + 5-Phospho-alpha-D-ribose 1-diphosphate (R00190, EC 2.4.2.7). Catalysed by adenine phosphoribosyltransferase: TI83_10270, TI83_03740.
Adenosine <=> Adenine. Adenosine + Orthophosphate <=> Adenine + alpha-D-Ribose 1-phosphate (R01561, EC 2.4.2.1). Catalysed by purine-nucleoside phosphorylase: TI83_08955.
Xanthine => Xanthosine 5'-phosphate. Xanthosine 5'-phosphate + Diphosphate <=> Xanthine + 5-Phospho-alpha-D-ribose 1-diphosphate (R02142, EC 2.4.2.8). Catalysed by hypoxanthine phosphoribosyltransferase: TI83_10435.
Xanthosine 5'-phosphate => Xanthosine. Xanthosine 5'-phosphate + H2O <=> Xanthosine + Orthophosphate (R02719, EC 3.1.3.5). Catalysed by 5'-nucleotidase: TI83_00115; 5'-nucleotidase: TI83_00415.
Xanthosine <=> Xanthine. Xanthosine + Orthophosphate <=> Xanthine + alpha-D-Ribose 1-phosphate (R02297, EC 2.4.2.1). Catalysed by purine-nucleoside phosphorylase: TI83_08955.
ADP => P1,P4-Bis(5'-adenosyl)tetraphosphate. ADP + ATP <=> Orthophosphate + P1,P4-Bis(5'-adenosyl)tetraphosphate (R00126, EC 2.7.7.53). Catalysed by ATP adenylyltransferase: TI83_07310.
Guanine => GMP. GMP + Diphosphate <=> Guanine + 5-Phospho-alpha-D-ribose 1-diphosphate (R01229, EC 2.4.2.8). Catalysed by hypoxanthine phosphoribosyltransferase: TI83_10435.
dGTP => dGMP. dGTP + H2O <=> dGMP + Diphosphate (R01855, EC 3.6.1.-). Catalysed by XTP/dITP diphosphohydrolase: TI83_04005.
dGMP <=> Deoxyguanosine. dGMP + H2O <=> Deoxyguanosine + Orthophosphate (R01968, EC 3.1.3.5). Catalysed by 5'-nucleotidase: TI83_00115; 5'-nucleotidase: TI83_00415.
dGMP <=> dGDP. ATP + dGMP <=> ADP + dGDP (R02090, EC 2.7.4.8). Catalysed by guanylate kinase: TI83_07050.
N6-Succino-2-amino-2'-deoxyadenylate => dZMP. N6-Succino-2-amino-2'-deoxyadenylate <=> dZMP + Fumarate (R12851, EC 4.3.2.2). Catalysed by adenylosuccinate lyase: TI83_01565.
dZMP => dZDP. dZMP + ATP <=> dZDP + ADP (R12852, EC 2.7.4.8). Catalysed by guanylate kinase: TI83_07050.
dZDP => dZTP. dZDP + ATP <=> dZTP + ADP (R12853, EC 2.7.4.6). Catalysed by nucleoside-diphosphate kinase: TI83_06095.
Deoxyguanosine <=> Guanine. Deoxyguanosine + Orthophosphate <=> Guanine + 2-Deoxy-D-ribose 1-phosphate (R01969, EC 2.4.2.1). Catalysed by purine-nucleoside phosphorylase: TI83_08955.
dGTP => Deoxyguanosine. dGTP + H2O <=> Deoxyguanosine + Triphosphate (R01856, EC 3.1.5.1). Catalysed by dGTPase: TI83_05270.
GTP => Guanosine 3'-diphosphate 5'-triphosphate. ATP + GTP <=> AMP + Guanosine 3'-diphosphate 5'-triphosphate (R00429, EC 2.7.6.5). Catalysed by GTP diphosphokinase / guanosine-3',5'-bis(diphosphate) 3'-diphosphatase: TI83_07250; GTP pyrophosphokinase: TI83_10485.
Guanosine 3',5'-bis(diphosphate) <=> GDP. Guanosine 3',5'-bis(diphosphate) + H2O <=> GDP + Diphosphate (R00336, EC 3.1.7.2). Catalysed by GTP diphosphokinase / guanosine-3',5'-bis(diphosphate) 3'-diphosphatase: TI83_07250.
IDP <=> ITP. ATP + IDP <=> ADP + ITP (R00722, EC 2.7.4.6). Catalysed by nucleoside-diphosphate kinase: TI83_06095.
ITP => IMP. ITP + H2O <=> IMP + Diphosphate (R00720, EC 3.6.1.66). Catalysed by XTP/dITP diphosphohydrolase: TI83_04005.
alpha-D-Ribose 1-phosphate <=> D-Ribose 5-phosphate (R01057, EC 5.4.2.2). Catalysed by phosphoglucomutase: TI83_02440.
XTP => Xanthosine 5'-phosphate. XTP + H2O <=> Xanthosine 5'-phosphate + Diphosphate (R02720, EC 3.6.1.66). Catalysed by XTP/dITP diphosphohydrolase: TI83_04005.
dIDP <=> dITP. ATP + dIDP <=> ADP + dITP (R03530, EC 2.7.4.6). Catalysed by nucleoside-diphosphate kinase: TI83_06095.
dITP => 2'-Deoxyinosine 5'-phosphate. dITP + H2O <=> 2'-Deoxyinosine 5'-phosphate + Diphosphate (R03531, EC 3.6.1.66). Catalysed by XTP/dITP diphosphohydrolase: TI83_04005.
Adenylyl sulfate => P1,P4-Bis(5'-adenosyl)tetraphosphate. Adenylyl sulfate + ATP <=> Sulfate + P1,P4-Bis(5'-adenosyl)tetraphosphate (R01618, EC 2.7.7.53). Catalysed by ATP adenylyltransferase: TI83_07310.

Modules complete in this genome
De novo purine biosynthesis, PRPP + glutamine => IMP (M00048)
Adenine ribonucleotide biosynthesis, IMP => ADP,ATP (M00049)
Guanine ribonucleotide biosynthesis, IMP => GDP,GTP (M00050)
Deoxyribonucleotide biosynthesis, ADP/GDP/CDP/UDP => dATP/dGTP/dCTP/dUTP (M00053)
PRPP biosynthesis, ribose-5P => PRPP (M00005)
